Pathway: Biosynthesis of various plant secondary metabolites - Streptomyces sp. CCM_MD2014
KEGG pathway strd00999
Organism: Streptomyces sp. CCM_MD2014 (Prokaryotes > Bacteria > Actinomycetota > Streptomyces)
Projected from a reference pathway through KEGG orthologs, so not all of it need apply to this organism.
Class: Metabolism > Biosynthesis of other secondary metabolites

Reactions:
L-Methionine => S-Adenosyl-L-methionine. Orthophosphate + Diphosphate + S-Adenosyl-L-methionine <=> ATP + L-Methionine + H2O (R00177, EC 2.5.1.6). Catalysed by S-adenosylmethionine synthetase: NI25_31830.
cis-beta-D-Glucosyl-2-hydroxycinnamate => cis-2-Hydroxycinnamate. cis-beta-D-Glucosyl-2-hydroxycinnamate + H2O <=> cis-2-Hydroxycinnamate + D-Glucose (R04998, EC 3.2.1.21). Catalysed by beta-glucosidase: NI25_10855, NI25_05390, NI25_00980; beta-glucosidase: NI25_33885, NI25_24860, NI25_35965, NI25_05355, NI25_26380.
